AGORA2 Mycoplasma pneumoniae 19294: Vitamin B2 metabolism
Organism: Mycoplasma pneumoniae 19294
3 reactions and 2 genes.
Reactions are grouped by the subsystem they have in other AGORA2 strains.

1. GTP diphosphokinase (GTPDPK), EC 2.7.6.5
   ATP + GTP -> AMP + Guanosine 3-diphosphate 5-triphosphate + H+  (cytoplasm)
   Genes: B434_RS03760

2. Riboflavin Kinase (RBFK), EC 2.7.1.26
   ATP + Riboflavin -> ADP + FMN + H+  (cytoplasm)
   Genes: 1213463.3.303_19_17.peg

3. FMN Adenylyltransferase (FMNAT), EC 2.7.7.2
   ATP + FMN + H+ -> FAD + Diphosphate  (cytoplasm)
   Genes: 1213463.3.303_19_17.peg

Genes: 1213463.3.303_19_17.peg, B434_RS03760